Beta oxidation of di-unsaturated fatty acids (n-6) (peroxisomal) in Homo sapiens
Subsystem of blankName (saracardoso/Metabolic_Models), a genome-scale metabolic model of Homo sapiens. It holds 19 reactions and 11 genes.

- linoleoyl-CoA + O2 → H2O2 + trans,cis,cis-2,9,12-octadecatrienoyl-CoA in the peroxisome. MAR03301 (EC 1.3.3.6), encoded by ACOX3 or ACOX1. PMID 8973539, 10407780, 11356167.
- H2O + trans,cis,cis-2,9,12-octadecatrienoyl-CoA → (3S)-3-hydroxylinoleoyl-CoA in the peroxisome. MAR03302 (EC 4.2.1.17), encoded by HADHA and EHHADH and ECI1 and ECI2. PMID 9920399, 10407780, 7923814, 9568246.
- (3S)-3-hydroxylinoleoyl-CoA + NAD+ → 3-oxolinoleoyl-CoA + H+ + NADH in the peroxisome. MAR03304 (EC 1.1.1.35, 1.1.1.211), encoded by ACAA1 and EHHADH and HSD17B4. PMID 7846063.
- 3-oxolinoleoyl-CoA + CoA → acetyl-CoA + cis,cis-palmito-7,10-dienoyl-CoA in the peroxisome. MAR03305 (EC 2.3.1.16), encoded by ACAA1 and MYO5B. PMID 10407780, 9920399, 7923814, 9568246.
- cis,cis-palmito-7,10-dienoyl-CoA + O2 → H2O2 + trans,cis,cis-2,7,10-hexadecatrienoyl-CoA in the peroxisome. MAR03306 (EC 1.3.3.6), encoded by ACOX3 or ACOX1. PMID 8973539, 10407780, 11356167.
- H2O + trans,cis,cis-2,7,10-hexadecatrienoyl-CoA → (3S)-3-hydroxy-cis,cis-palmito-7,10-dienoyl-CoA in the peroxisome. MAR03307 (EC 4.2.1.17), encoded by HADHA and EHHADH and ECI1 and ECI2. PMID 9920399, 9568246, 7923814, 10407780, 7775433, 10407780.
- (3S)-3-hydroxy-cis,cis-palmito-7,10-dienoyl-CoA + NAD+ → 3-oxo-cis,cis-7,10-hexadecadienoyl-CoA + H+ + NADH in the peroxisome. MAR03309 (EC 1.1.1.35, 1.1.1.211), encoded by ACAA1 and EHHADH and HSD17B4. PMID 10407780, 7775433.
- 3-oxo-cis,cis-7,10-hexadecadienoyl-CoA + CoA → acetyl-CoA + cis,cis-myristo-5,8-dienoyl-CoA in the peroxisome. MAR03310 (EC 2.3.1.16), encoded by ACAA1 and MYO5B. PMID 10407780, 9568246, 7923814, 9920399, 7775433, 10407780.
- cis,cis-myristo-5,8-dienoyl-CoA + O2 → H2O2 + trans-2-cis,cis-5,8-tetradecatrienoyl-CoA in the peroxisome. MAR03311 (EC 1.3.3.6), encoded by ACOX3 or ACOX1. PMID 8973539, 10407780, 11356167.
- H2O + trans-2-cis,cis-5,8-tetradecatrienoyl-CoA → 3(S)-hydroxy-(5Z,8Z)-tetradecadienoyl-CoA in the peroxisome. MAR03312 (EC 4.2.1.17), encoded by HADHA and EHHADH and ECI1 and ECI2. PMID 9920399, 10407780, 7923814, 9568246.
- 3(S)-hydroxy-(5Z,8Z)-tetradecadienoyl-CoA + NAD+ → 3-oxo-cis,cis-5,8-tetradecadienoyl-CoA + H+ + NADH in the peroxisome. MAR03314 (EC 1.1.1.35, 1.1.1.211), encoded by ACAA1 and EHHADH and HSD17B4. PMID 11451959.
- 3-oxo-cis,cis-5,8-tetradecadienoyl-CoA + CoA → acetyl-CoA + cis,cis-3,6-dodecadienoyl-CoA in the peroxisome. MAR03315 (EC 2.3.1.16), encoded by ACAA1 and MYO5B. PMID 10407780, 9920399, 7923814, 9568246.
- cis,cis-3,6-dodecadienoyl-CoA → trans,cis-lauro-2,6-dienoyl-CoA in the peroxisome. MAR03316 (EC 5.3.3.8), encoded by HADHA and EHHADH and ECI1 and ECI2. PMID 10407780. KEGG R04756; MetaNetX MNXR109096.
- H2O + trans,cis-lauro-2,6-dienoyl-CoA → (3S)-3-hydroxydodec-cis-6-enoyl-CoA in the peroxisome. MAR03317 (EC 4.2.1.17), encoded by HADHA and EHHADH and ECI1 and ECI2. PMID 9920399, 10407780, 7923814, 9568246.
- (3S)-3-hydroxydodec-cis-6-enoyl-CoA + NAD+ → 3-oxolaur-6-cis-enoyl-CoA + H+ + NADH in the peroxisome. MAR03319 (EC 1.1.1.35, 1.1.1.211), encoded by ACAA1 and EHHADH and HSD17B4.
- 3-oxolaur-6-cis-enoyl-CoA + CoA → 4-cis-decenoyl-CoA + acetyl-CoA in the peroxisome. MAR03320 (EC 2.3.1.16), encoded by ACAA1 and MYO5B. PMID 7923814, 9920399, 10407780, 9568246.
- 4-cis-decenoyl-CoA → 2-trans-4-cis-decadienoyl-CoA + 2 H+ in the peroxisome. MAR03321 (EC 1.3.3.6), encoded by ACOX3 or ACOX1. PMID 8973539, 10407780, 11356167.
- 2-trans-4-cis-decadienoyl-CoA + H+ + NADH → NAD+ + trans-3-decenoyl-CoA in the peroxisome. MAR03322 (EC 1.3.1.34), encoded by DECR1 or DECR2. PMID 7775433, 11356164. MetaNetX MNXR124610.
- (2E)-decenoyl-CoA ⇌ trans-3-decenoyl-CoA in the peroxisome. MAR03323 (EC 5.3.3.8), encoded by HADHA and EHHADH and ECI1 and ECI2.